Cardiolipin Biosynthesis CL(a-13:0/i-24:0/i-18:0/i-12:0) (SMP0049021, PW049929)

Organism: Homo sapiens
Category: Disease

Description
Cardiolipin (CL) is an important component of the inner mitochondrial membrane where it constitutes about 20% of the total lipid composition. It is essential for the optimal function of numerous enzymes that are involved in mitochondrial energy metabolism. (Wikipedia) Cardiolipin biosynthesis occurs mainly in the mitochondria, but there also exists an alternative synthesis route for CDP-diacylglycerol that takes place in the endoplasmic reticulum. This second route may supplement this pathway. All membrane-localized enzymes are coloured dark green in the image. First, dihydroxyacetone phosphate (or glycerone phosphate) from glycolysis is used by the cytosolic enzyme glycerol-3-phosphate dehydrogenase [NAD(+)] to synthesize sn-glycerol 3-phosphate. Second, the mitochondrial outer membrane enzyme glycerol-3-phosphate acyltransferase esterifies an acyl-group to the sn-1 position of sn-glycerol 3-phosphate to form 1-acyl-sn-glycerol 3-phosphate (lysophosphatidic acid or LPA). Third, the enzyme 1-acyl-sn-glycerol-3-phosphate acyltransferase converts LPA into phosphatidic acid (PA or 1,2-diacyl-sn-glycerol 3-phosphate) by esterifying an acyl-group to the sn-2 position of the glycerol backbone. PA is then transferred to the inner mitochondrial membrane to continue cardiolipin synthesis. Fourth, magnesium-dependent phosphatidate cytidylyltransferase catalyzes the conversion of PA into CDP-diacylglycerol. Fifth, CDP-diacylglycerol--glycerol-3-phosphate 3-phosphatidyltransferase synthesizes phosphatidylglycerophosphate (PGP). Sixth, phosphatidylglycerophosphatase and protein-tyrosine phosphatase dephosphorylates PGP to form phosphatidylglycerol (PG). Last, cardiolipin synthase catalyzes the synthesis of cardiolipin by transferring a phosphatidyl group from a second CDP-diacylglycerol to PG. It requires a divalent metal cation cofactor. Newly synthesized cardiolipins undergo remodeling, a process carried out by the enzyme tafazzin. A mutated tafazzin gene disrupts this post-synthetic remodeling and causes Barth syndrome (BTHS), an X-linked human disease (PMID: 16973164). BTHS patients seem to lack acyl specificity and consequently, many potential cardiolipin species can exist (PMID: 16226238).

Reactions and transport
1. NADH + Dihydroxyacetone phosphate + Hydrogen Ion => NAD + Glycerol 3-phosphate; enzyme: Glycerol-3-phosphate dehydrogenase [NAD(+)], cytoplasmic (GPD1)
2. Anteisotridecanoyl-CoA + Glycerol 3-phosphate => Coenzyme A + LPA(a-13:0/0:0); enzyme: Glycerol-3-phosphate acyltransferase 1, mitochondrial (GPAM)
3. Isotetracosanoyl-CoA + LPA(a-13:0/0:0) => Coenzyme A + PA(a-13:0/i-24:0); enzyme: 1-acyl-sn-glycerol-3-phosphate acyltransferase epsilon (AGPAT5)
4. PA(a-13:0/i-24:0) + Cytidine triphosphate => CDP-DG(a-13:0/i-24:0) + Pyrophosphate; enzyme: Phosphatidate cytidylyltransferase 2 (CDS2); EC 2.7.7.41
5. CDP-DG(a-13:0/i-24:0) + Glycerol 3-phosphate => Cytidine monophosphate + PGP(a-13:0/i-24:0); enzyme: CDP-diacylglycerol--glycerol-3-phosphate 3-phosphatidyltransferase, mitochondrial (PGS1); EC 2.7.8.5
6. Water + PGP(a-13:0/i-24:0) => PG(a-13:0/i-24:0) + Phosphate; enzyme: Phosphatidylglycerophosphatase and protein-tyrosine phosphatase 1 (PTPMT1)
7. CDP-DG(i-18:0/i-12:0) + PG(a-13:0/i-24:0) => Cytidine monophosphate + CL(a-13:0/i-24:0/i-18:0/i-12:0); enzyme: Cardiolipin synthase (CRLS1)

Linked pathways
Glycolysis via Dihydroxyacetone phosphate

Proteins
Phosphatidate cytidylyltransferase 2 (CDS2, O95674); Cardiolipin synthase (CRLS1, Q9UJA2); CDP-diacylglycerol--glycerol-3-phosphate 3-phosphatidyltransferase, mitochondrial (PGS1, Q32NB8); Glycerol-3-phosphate acyltransferase 1, mitochondrial (GPAM, Q9HCL2); Glycerol-3-phosphate dehydrogenase [NAD(+)], cytoplasmic (GPD1, P21695); Phosphatidylglycerophosphatase and protein-tyrosine phosphatase 1 (PTPMT1, Q8WUK0); 1-acyl-sn-glycerol-3-phosphate acyltransferase epsilon (AGPAT5, Q9NUQ2)

Metabolites
Anteisotridecanoyl-CoA; CDP-DG(a-13:0/i-24:0); CDP-DG(i-18:0/i-12:0); CL(a-13:0/i-24:0/i-18:0/i-12:0); Coenzyme A; Cytidine monophosphate; Cytidine triphosphate; Dihydroxyacetone phosphate; Glycerol 3-phosphate; Hydrogen Ion; Isotetracosanoyl-CoA; LPA(a-13:0/0:0); NAD; NADH; PA(a-13:0/i-24:0); PG(a-13:0/i-24:0); PGP(a-13:0/i-24:0); Phosphate; Pyrophosphate; Water

References
PMID 16678169, PMID 21173190, PMID 22409430, PMID 18238778, PMID 16460752, PMID 24549054, PMID 7772607, PMID 14702039, PMID 17974005